AGORA2 Escherichia coli 89 0511: Fatty acid synthesis
Organism: Escherichia coli 89 0511
132 reactions and 13 genes.

reaction | equation | compartment | EC | gene rule | PMID
10-methyl-trans-undec-2-enoyl-ACPNAD+ oxidoreductase (A-specific) | 10-methyl-trans-undec-2-enoyl-ACP + proton + Nicotinamide adenine dinucleotide - reduced → 10-methyl-undecanoyl-ACP + Nicotinamide adenine dinucleotide | cytosol | 1.3.1.9 | BE19_RS16295 | -
10-methyl-undecanoyl-ACPmalonyl-[acyl-carrier-protein] C-acyltransferase (decarboxylating) | 10-methyl-undecanoyl-ACP + proton + Malonyl-[acyl-carrier protein] → 12-methyl-3-oxo-tridecanoyl-ACP + acyl carrier protein + Carbon dioxide | cytosol | 2.3.1.41 | (BE19_RS17740 or BE19_RS18480) and BE19_RS17760 | -
12-methyl-3-oxo-tridecanoyl-ACPNADP+ oxidoreductase | 12-methyl-3-oxo-tridecanoyl-ACP + proton + Nicotinamide adenine dinucleotide phosphate - reduced ⇌ 12-methyl-3-hydroxy-tridecanoyl-ACP + Nicotinamide adenine dinucleotide phosphate | cytosol | 1.1.1.100 | BE19_RS18500 or BE19_RS17750 | -
Fatty-acyl-ACP synthase (n-C14:0ACP), reversed | acyl carrier protein + Carbon dioxide + Water + Myristoyl-ACP (n-C14:0ACP) + 2 Nicotinamide adenine dinucleotide phosphate → Dodecanoyl-ACP (n-C12:0ACP) + 3 proton + Malonyl-[acyl-carrier protein] + 2 Nicotinamide adenine dinucleotide phosphate - reduced | cytosol | - | - | -
3-oxoacyl-[acyl-carrier-protein] synthase (n-C14:0) | Dodecanoyl-ACP (n-C12:0ACP) + proton + Malonyl-[acyl-carrier protein] → 3-Oxotetradecanoyl-[acyl-carrier protein] + acyl carrier protein + Carbon dioxide | cytosol | 2.3.1.41 | ((BE19_RS17740 or BE19_RS18480) and BE19_RS17760) or BE19_RS10625 | -
3-oxoacyl-[acyl-carrier-protein] reductase (n-C14:0) | 3-Oxotetradecanoyl-[acyl-carrier protein] + proton + Nicotinamide adenine dinucleotide phosphate - reduced ⇌ (R)-3-Hydroxytetradecanoyl-[acyl-carrier protein] + Nicotinamide adenine dinucleotide phosphate | cytosol | 1.1.1.100 | BE19_RS17750 or BE19_RS18500 | -
3-hydroxyacyl-[acyl-carrier-protein] dehydratase (n-C14:0) | (R)-3-Hydroxytetradecanoyl-[acyl-carrier protein] → Water + trans-Tetradec-2-enoyl-[acyl-carrier protein] | cytosol | 4.2.1.59 | - | -
enoyl-[acyl-carrier-protein] reductase (NADH) (n-C14:0) | proton + Nicotinamide adenine dinucleotide - reduced + trans-Tetradec-2-enoyl-[acyl-carrier protein] → Myristoyl-ACP (n-C14:0ACP) + Nicotinamide adenine dinucleotide | cytosol | 1.3.1.9 | BE19_RS16295 | -
3-oxoacyl-[acyl-carrier-protein] synthase (n-C16:0) | proton + Malonyl-[acyl-carrier protein] + Myristoyl-ACP (n-C14:0ACP) → 3-Oxohexadecanoyl-[acyl-carrier protein] + acyl carrier protein + Carbon dioxide | cytosol | 2.3.1.41 | ((BE19_RS18480 or BE19_RS17740) and BE19_RS17760) or BE19_RS10625 | -
3-oxoacyl-[acyl-carrier-protein] reductase (n-C16:0) | 3-Oxohexadecanoyl-[acyl-carrier protein] + proton + Nicotinamide adenine dinucleotide phosphate - reduced ⇌ R-3-hydroxypalmitoyl-[acyl-carrier protein] + Nicotinamide adenine dinucleotide phosphate | cytosol | 1.1.1.100 | BE19_RS17750 or BE19_RS18500 | -
3-hydroxyacyl-[acyl-carrier-protein] dehydratase (n-C16:0) | R-3-hydroxypalmitoyl-[acyl-carrier protein] → Water + trans-Hexadec-2-enoyl-[acyl-carrier protein] | cytosol | 4.2.1.59 | - | -
enoyl-[acyl-carrier-protein] reductase (NADH) (n-C16:0) | proton + Nicotinamide adenine dinucleotide - reduced + trans-Hexadec-2-enoyl-[acyl-carrier protein] → Nicotinamide adenine dinucleotide + Palmitoyl-ACP (n-C16:0ACP) | cytosol | 1.3.1.9 | BE19_RS16295 | -
3-oxoacyl-[acyl-carrier-protein] synthase (n-C18:0) | proton + Malonyl-[acyl-carrier protein] + Palmitoyl-ACP (n-C16:0ACP) → 3-Oxooctadecanoyl-[acyl-carrier protein] + acyl carrier protein + Carbon dioxide | cytosol | 2.3.1.41 | BE19_RS17760 and (BE19_RS18480 or BE19_RS17740) | -
3-oxoacyl-[acyl-carrier-protein] reductase (n-C18:0) | 3-Oxooctadecanoyl-[acyl-carrier protein] + proton + Nicotinamide adenine dinucleotide phosphate - reduced ⇌ (R)-3-Hydroxyoctadecanoyl-[acyl-carrier protein] + Nicotinamide adenine dinucleotide phosphate | cytosol | 1.1.1.100 | BE19_RS17750 or BE19_RS18500 | -
3-hydroxyacyl-[acyl-carrier-protein] dehydratase (n-C18:0) | (R)-3-Hydroxyoctadecanoyl-[acyl-carrier protein] → Water + trans-octadec-2-enoyl-[acyl-carrier protein] | cytosol | 4.2.1.59 | - | -
enoyl-[acyl-carrier-protein] reductase (NADH) (n-C18:0) | proton + Nicotinamide adenine dinucleotide - reduced + trans-octadec-2-enoyl-[acyl-carrier protein] → Nicotinamide adenine dinucleotide + Octadecanoyl-ACP (n-C18:0ACP) | cytosol | 1.3.1.9 | BE19_RS16295 | -
3-oxoacyl-[acyl-carrier-protein] synthase (n-C10:0) | proton + Malonyl-[acyl-carrier protein] + Octanoyl-ACP (n-C8:0ACP) → 3-Oxodecanoyl-[acyl-carrier protein] + acyl carrier protein + Carbon dioxide | cytosol | 2.3.1.41 | (BE19_RS17760 and (BE19_RS18480 or BE19_RS17740)) or BE19_RS10625 | -
3-oxoacyl-[acyl-carrier-protein] reductase (n-C10:0) | 3-Oxodecanoyl-[acyl-carrier protein] + proton + Nicotinamide adenine dinucleotide phosphate - reduced ⇌ (R)-3-Hydroxydecanoyl-[acyl-carrier protein] + Nicotinamide adenine dinucleotide phosphate | cytosol | 1.1.1.100 | BE19_RS18500 or BE19_RS17750 | -
3-hydroxyacyl-[acyl-carrier-protein] dehydratase (n-C10:0) | (R)-3-Hydroxydecanoyl-[acyl-carrier protein] → Water + trans-Dec-2-enoyl-[acyl-carrier protein] | cytosol | 4.2.1.59 | - | -
enoyl-[acyl-carrier-protein] reductase (NADH) (n-C10:0) | proton + Nicotinamide adenine dinucleotide - reduced + trans-Dec-2-enoyl-[acyl-carrier protein] → Decanoyl-ACP (n-C10:0ACP) + Nicotinamide adenine dinucleotide | cytosol | 1.3.1.9 | BE19_RS16295 | -
3-oxoacyl-[acyl-carrier-protein] synthase (n-C12:0) | Decanoyl-ACP (n-C10:0ACP) + proton + Malonyl-[acyl-carrier protein] → 3-Oxododecanoyl-[acyl-carrier protein] + acyl carrier protein + Carbon dioxide | cytosol | 2.3.1.41 | ((BE19_RS17740 or BE19_RS18480) and BE19_RS17760) or BE19_RS10625 | -
3-oxoacyl-[acyl-carrier-protein] reductase (n-C12:0) | 3-Oxododecanoyl-[acyl-carrier protein] + proton + Nicotinamide adenine dinucleotide phosphate - reduced ⇌ (R)-3-Hydroxydodecanoyl-[acyl-carrier protein] + Nicotinamide adenine dinucleotide phosphate | cytosol | 1.1.1.100 | BE19_RS18500 or BE19_RS17750 | -
3-hydroxyacyl-[acyl-carrier-protein] dehydratase (n-C12:0) | (R)-3-Hydroxydodecanoyl-[acyl-carrier protein] → Water + trans-Dodec-2-enoyl-[acyl-carrier protein] | cytosol | 4.2.1.59 | - | -
enoyl-[acyl-carrier-protein] reductase (NADH) (n-C12:0) | proton + Nicotinamide adenine dinucleotide - reduced + trans-Dodec-2-enoyl-[acyl-carrier protein] → Dodecanoyl-ACP (n-C12:0ACP) + Nicotinamide adenine dinucleotide | cytosol | 1.3.1.9 | BE19_RS16295 | -
10-methyl-dodecanoyl-ACPmalonyl-[acyl-carrier-protein] C-acyltransferase (decarboxylating) | 10-methyl-dodecanoyl-ACP + proton + Malonyl-[acyl-carrier protein] → 12-methyl-3-oxo-tetra-decanoyl-ACP + acyl carrier protein + Carbon dioxide | cytosol | 2.3.1.41 | (BE19_RS18480 or BE19_RS17740) and BE19_RS17760 | -
12-methyl-3-oxo-tetra-decanoyl-ACPNADP+ oxidoreductase | 12-methyl-3-oxo-tetra-decanoyl-ACP + proton + Nicotinamide adenine dinucleotide phosphate - reduced ⇌ 12-methyl-3-hydroxy-tetra-decanoyl-ACP + Nicotinamide adenine dinucleotide phosphate | cytosol | 1.1.1.100 | BE19_RS17750 or BE19_RS18500 | -
12-methyl-3-hydroxy-tetra-decanoyl-ACP hydro-lyase | 12-methyl-3-hydroxy-tetra-decanoyl-ACP → 12-methyl-trans-tetra-dec-2-enoyl-ACP + Water | cytosol | 4.2.1.59 | - | -
12-methyl-trans-tetra-dec-2-enoyl-ACPNAD+ oxidoreductase (A-specific) | 12-methyl-trans-tetra-dec-2-enoyl-ACP + proton + Nicotinamide adenine dinucleotide - reduced → 12-methyl-tetra-decanoyl-ACP + Nicotinamide adenine dinucleotide | cytosol | 1.3.1.9 | BE19_RS16295 | -
12-methyl-tetra-decanoyl-ACPmalonyl-[acyl-carrier-protein] C-acyltransferase (decarboxylating) | 12-methyl-tetra-decanoyl-ACP + proton + Malonyl-[acyl-carrier protein] → 14-methyl-3-oxo-hexa-decanoyl-ACP + acyl carrier protein + Carbon dioxide | cytosol | 2.3.1.41 | BE19_RS17760 and (BE19_RS18480 or BE19_RS17740) | -
14-methyl-3-oxo-hexa-decanoyl-ACPNADP+ oxidoreductase | 14-methyl-3-oxo-hexa-decanoyl-ACP + proton + Nicotinamide adenine dinucleotide phosphate - reduced ⇌ 14-methyl-3-hydroxy-hexa-decanoyl-ACP + Nicotinamide adenine dinucleotide phosphate | cytosol | 1.1.1.100 | BE19_RS17750 or BE19_RS18500 | -
14-methyl-3-hydroxy-hexa-decanoyl-ACP hydro-lyase | 14-methyl-3-hydroxy-hexa-decanoyl-ACP → 14-methyl-trans-hexa-dec-2-enoyl-ACP + Water | cytosol | 4.2.1.59 | - | -
14-methyl-trans-hexa-dec-2-enoyl-ACPNAD+ oxidoreductase (A-specific) | 14-methyl-trans-hexa-dec-2-enoyl-ACP + proton + Nicotinamide adenine dinucleotide - reduced → 14-methyl-hexa-decanoyl-ACP + Nicotinamide adenine dinucleotide | cytosol | 1.3.1.9 | BE19_RS16295 | -
11-methyl-dodecanoyl-ACPmalonyl-[acyl-carrier-protein] C-acyltransferase (decarboxylating) | 11-methyl-dodecanoyl-ACP + proton + Malonyl-[acyl-carrier protein] → 13-methyl-3-oxo-tetra-decanoyl-ACP + acyl carrier protein + Carbon dioxide | cytosol | 2.3.1.41 | (BE19_RS18480 or BE19_RS17740) and BE19_RS17760 | -
13-methyl-3-oxo-tetra-decanoyl-ACPNADP+ oxidoreductase | 13-methyl-3-oxo-tetra-decanoyl-ACP + proton + Nicotinamide adenine dinucleotide phosphate - reduced ⇌ 13-methyl-3-hydroxy-tetra-decanoyl-ACP + Nicotinamide adenine dinucleotide phosphate | cytosol | 1.1.1.100 | BE19_RS18500 or BE19_RS17750 | -
13-methyl-3-hydroxy-tetra-decanoyl-ACP hydro-lyase | 13-methyl-3-hydroxy-tetra-decanoyl-ACP → 13-methyl-trans-tetra-dec-2-enoyl-ACP + Water | cytosol | 4.2.1.59 | - | -
13-methyl-trans-tetra-dec-2-enoyl-ACPNAD+ oxidoreductase (A-specific) | 13-methyl-trans-tetra-dec-2-enoyl-ACP + proton + Nicotinamide adenine dinucleotide - reduced → 13-methyl-tetra-decanoyl-ACP + Nicotinamide adenine dinucleotide | cytosol | 1.3.1.9 | BE19_RS16295 | -
13-methyl-tetra-decanoyl-ACPmalonyl-[acyl-carrier-protein] C-acyltransferase (decarboxylating) | 13-methyl-tetra-decanoyl-ACP + proton + Malonyl-[acyl-carrier protein] → 15-methyl-3-oxo-hexa-decanoyl-ACP + acyl carrier protein + Carbon dioxide | cytosol | 2.3.1.41 | (BE19_RS18480 or BE19_RS17740) and BE19_RS17760 | -
15-methyl-3-oxo-hexa-decanoyl-ACPNADP+ oxidoreductase | 15-methyl-3-oxo-hexa-decanoyl-ACP + proton + Nicotinamide adenine dinucleotide phosphate - reduced ⇌ 15-methyl-3-hydroxy-hexa-decanoyl-ACP + Nicotinamide adenine dinucleotide phosphate | cytosol | 1.1.1.100 | BE19_RS18500 or BE19_RS17750 | -
15-methyl-3-hydroxy-hexa-decanoyl-ACP hydro-lyase | 15-methyl-3-hydroxy-hexa-decanoyl-ACP → 15-methyl-trans-hexa-dec-2-enoyl-ACP + Water | cytosol | 4.2.1.59 | - | -
15-methyl-trans-hexa-dec-2-enoyl-ACPNAD+ oxidoreductase (A-specific) | 15-methyl-trans-hexa-dec-2-enoyl-ACP + proton + Nicotinamide adenine dinucleotide - reduced → 15-methyl-hexa-decanoyl-ACP + Nicotinamide adenine dinucleotide | cytosol | 1.3.1.9 | BE19_RS16295 | -
12-methyl-tridecanoyl-ACPmalonyl-[acyl-carrier-protein] C-acyltransferase (decarboxylating) | 12-methyl-tridecanoyl-ACP + proton + Malonyl-[acyl-carrier protein] → 14-methyl-3-oxo-pentadecanoyl-ACP + acyl carrier protein + Carbon dioxide | cytosol | 2.3.1.41 | (BE19_RS17740 or BE19_RS18480) and BE19_RS17760 | -
14-methyl-3-oxo-pentadecanoyl-ACPNADP+ oxidoreductase | 14-methyl-3-oxo-pentadecanoyl-ACP + proton + Nicotinamide adenine dinucleotide phosphate - reduced ⇌ 14-methyl-3-hydroxy-pentadecanoyl-ACP + Nicotinamide adenine dinucleotide phosphate | cytosol | 1.1.1.100 | BE19_RS18500 or BE19_RS17750 | -
2-methylpropionyl-ACPmalonyl-[acyl-carrier-protein] C-acyltransferase (decarboxylating) | 2-methylpropionyl-ACP,isobutyryl-ACP + proton + Malonyl-[acyl-carrier protein] → 4-methyl-3-oxo-pentanoyl-ACP + acyl carrier protein + Carbon dioxide | cytosol | 2.3.1.41 | (BE19_RS18480 or BE19_RS17740) and BE19_RS17760 | -
4-methyl-3-oxo-pentanoyl-ACPNADP+ oxidoreductase | 4-methyl-3-oxo-pentanoyl-ACP + proton + Nicotinamide adenine dinucleotide phosphate - reduced ⇌ 4-methyl-3-hydroxy-pentanoyl-ACP + Nicotinamide adenine dinucleotide phosphate | cytosol | 1.1.1.100 | BE19_RS18500 or BE19_RS17750 | -
3-methylbutanoyl-ACPmalonyl-[acyl-carrier-protein] C-acyltransferase (decarboxylating) | 3-methylbutanoyl-ACP,isovaleryl-ACP + proton + Malonyl-[acyl-carrier protein] → 5-methyl-3-oxo-hexanoyl-ACP + acyl carrier protein + Carbon dioxide | cytosol | 2.3.1.41 | (BE19_RS17740 or BE19_RS18480) and BE19_RS17760 | -
5-methyl-3-oxo-hexanoyl-ACPNADP+ oxidoreductase | 5-methyl-3-oxo-hexanoyl-ACP + proton + Nicotinamide adenine dinucleotide phosphate - reduced ⇌ 5-methyl-3-hydroxy-hexanoyl-ACP + Nicotinamide adenine dinucleotide phosphate | cytosol | 1.1.1.100 | BE19_RS17750 or BE19_RS18500 | -
5-methyl-3-hydroxy-hexanoyl-ACP hydro-lyase | 5-methyl-3-hydroxy-hexanoyl-ACP → 5-methyl-trans-hex-2-enoyl-ACP + Water | cytosol | 4.2.1.59 | - | -
5-methyl-trans-hex-2-enoyl-ACPNAD+ oxidoreductase (A-specific) | 5-methyl-trans-hex-2-enoyl-ACP + proton + Nicotinamide adenine dinucleotide - reduced → 5-methyl-hexanoyl-ACP + Nicotinamide adenine dinucleotide | cytosol | 1.3.1.9 | BE19_RS16295 | -
5-methyl-hexanoyl-ACPmalonyl-[acyl-carrier-protein] C-acyltransferase (decarboxylating) | 5-methyl-hexanoyl-ACP + proton + Malonyl-[acyl-carrier protein] → 7-methyl-3-oxo-octanoyl-ACP + acyl carrier protein + Carbon dioxide | cytosol | 2.3.1.41 | BE19_RS17760 and (BE19_RS17740 or BE19_RS18480) | -
7-methyl-3-oxo-octanoyl-ACPNADP+ oxidoreductase | 7-methyl-3-oxo-octanoyl-ACP + proton + Nicotinamide adenine dinucleotide phosphate - reduced ⇌ 7-methyl-3-hydroxy-octanoyl-ACP + Nicotinamide adenine dinucleotide phosphate | cytosol | 1.1.1.100 | BE19_RS17750 or BE19_RS18500 | -
7-methyl-3-hydroxy-octanoyl-ACP hydro-lyase | 7-methyl-3-hydroxy-octanoyl-ACP → 7-methyl-trans-oct-2-enoyl-ACP + Water | cytosol | 4.2.1.59 | - | -
7-methyl-trans-oct-2-enoyl-ACPNAD+ oxidoreductase (A-specific) | 7-methyl-trans-oct-2-enoyl-ACP + proton + Nicotinamide adenine dinucleotide - reduced → 7-methyl-octanoyl-ACP + Nicotinamide adenine dinucleotide | cytosol | 1.3.1.9 | BE19_RS16295 | -
7-methyl-octanoyl-ACPmalonyl-[acyl-carrier-protein] C-acyltransferase (decarboxylating) | 7-methyl-octanoyl-ACP + proton + Malonyl-[acyl-carrier protein] → 9-methyl-3-oxo-decanoyl-ACP + acyl carrier protein + Carbon dioxide | cytosol | 2.3.1.41 | (BE19_RS18480 or BE19_RS17740) and BE19_RS17760 | -
9-methyl-3-oxo-decanoyl-ACPNADP+ oxidoreductase | 9-methyl-3-oxo-decanoyl-ACP + proton + Nicotinamide adenine dinucleotide phosphate - reduced ⇌ 9-methyl-3-hydroxy-decanoyl-ACP + Nicotinamide adenine dinucleotide phosphate | cytosol | 1.1.1.100 | BE19_RS17750 or BE19_RS18500 | -
9-methyl-3-hydroxy-decanoyl-ACP hydro-lyase | 9-methyl-3-hydroxy-decanoyl-ACP → 9-methyl-trans-dec-2-enoyl-ACP + Water | cytosol | 4.2.1.59 | - | -
9-methyl-trans-dec-2-enoyl-ACPNAD+ oxidoreductase (A-specific) | 9-methyl-trans-dec-2-enoyl-ACP + proton + Nicotinamide adenine dinucleotide - reduced → 9-methyl-decanoyl-ACP + Nicotinamide adenine dinucleotide | cytosol | 1.3.1.9 | BE19_RS16295 | -
9-methyl-decanoyl-ACPmalonyl-[acyl-carrier-protein] C-acyltransferase (decarboxylating) | 9-methyl-decanoyl-ACP + proton + Malonyl-[acyl-carrier protein] → 11-methyl-3-oxo-dodecanoyl-ACP + acyl carrier protein + Carbon dioxide | cytosol | 2.3.1.41 | BE19_RS17760 and (BE19_RS18480 or BE19_RS17740) | -
11-methyl-3-oxo-dodecanoyl-ACPNADP+ oxidoreductase | 11-methyl-3-oxo-dodecanoyl-ACP + proton + Nicotinamide adenine dinucleotide phosphate - reduced ⇌ 11-methyl-3-hydroxy-dodecanoyl-ACP + Nicotinamide adenine dinucleotide phosphate | cytosol | 1.1.1.100 | BE19_RS18500 or BE19_RS17750 | -
11-methyl-3-hydroxy-dodecanoyl-ACP hydro-lyase | 11-methyl-3-hydroxy-dodecanoyl-ACP → 11-methyl-trans-dodec-2-enoyl-ACP + Water | cytosol | 4.2.1.59 | - | -
11-methyl-trans-dodec-2-enoyl-ACPNAD+ oxidoreductase (A-specific) | 11-methyl-trans-dodec-2-enoyl-ACP + proton + Nicotinamide adenine dinucleotide - reduced → 11-methyl-dodecanoyl-ACP + Nicotinamide adenine dinucleotide | cytosol | 1.3.1.9 | BE19_RS16295 | -
4-methyl-3-oxo-hexanoyl-ACPmalonyl-[acyl-carrier-protein] C-acyltransferase (decarboxylating) | 2-methylbutanoyl-ACP,2-methylbutyryl-ACP + proton + Malonyl-[acyl-carrier protein] → 4-methyl-3-oxo-hexanoyl-ACP + acyl carrier protein + Carbon dioxide | cytosol | 2.3.1.41 | (BE19_RS17740 or BE19_RS18480) and BE19_RS17760 | -
4-methyl-3-oxo-hexanoyl-ACPNADP+ oxidoreductase | 4-methyl-3-oxo-hexanoyl-ACP + proton + Nicotinamide adenine dinucleotide phosphate - reduced ⇌ 4-methyl-3-hydroxy-hexanoyl-ACP + Nicotinamide adenine dinucleotide phosphate | cytosol | 1.1.1.100 | BE19_RS18500 or BE19_RS17750 | -
4-methyl-3-hydroxy-hexanoyl-ACP hydro-lyase | 4-methyl-3-hydroxy-hexanoyl-ACP → 4-methyl-trans-hex-2-enoyl-ACP + Water | cytosol | 4.2.1.59 | - | -
4-methyl-trans-hex-2-enoyl-ACPNAD+ oxidoreductase (A-specific) | 4-methyl-trans-hex-2-enoyl-ACP + proton + Nicotinamide adenine dinucleotide - reduced → 4-methyl-hexanoyl-ACP + Nicotinamide adenine dinucleotide | cytosol | 1.3.1.9 | BE19_RS16295 | -
4-methyl-hexanoyl-ACPmalonyl-[acyl-carrier-protein] C-acyltransferase (decarboxylating) | 4-methyl-hexanoyl-ACP + proton + Malonyl-[acyl-carrier protein] → 6-methyl-3-oxo-octanoyl-ACP + acyl carrier protein + Carbon dioxide | cytosol | 2.3.1.41 | (BE19_RS17740 or BE19_RS18480) and BE19_RS17760 | -
6-methyl-3-oxo-octanoyl-ACPNADP+ oxidoreductase | 6-methyl-3-oxo-octanoyl-ACP + proton + Nicotinamide adenine dinucleotide phosphate - reduced ⇌ 6-methyl-3-hydroxy-octanoyl-ACP + Nicotinamide adenine dinucleotide phosphate | cytosol | 1.1.1.100 | BE19_RS18500 or BE19_RS17750 | -
6-methyl-3-hydroxy-octanoyl-ACP hydro-lyase | 6-methyl-3-hydroxy-octanoyl-ACP → 6-methyl-trans-oct-2-enoyl-ACP + Water | cytosol | 4.2.1.59 | - | -
6-methyl-trans-oct-2-enoyl-ACPNAD+ oxidoreductase (A-specific) | 6-methyl-trans-oct-2-enoyl-ACP + proton + Nicotinamide adenine dinucleotide - reduced → 6-methyl-octanoyl-ACP + Nicotinamide adenine dinucleotide | cytosol | 1.3.1.9 | BE19_RS16295 | -
6-methyl-octanoyl-ACPmalonyl-[acyl-carrier-protein] C-acyltransferase (decarboxylating) | 6-methyl-octanoyl-ACP + proton + Malonyl-[acyl-carrier protein] → 8-methyl-3-oxo-decanoyl-ACP + acyl carrier protein + Carbon dioxide | cytosol | 2.3.1.41 | BE19_RS17760 and (BE19_RS17740 or BE19_RS18480) | -
8-methyl-3-oxo-decanoyl-ACPNADP+ oxidoreductase | 8-methyl-3-oxo-decanoyl-ACP + proton + Nicotinamide adenine dinucleotide phosphate - reduced ⇌ 8-methyl-3-hydroxy-decanoyl-ACP + Nicotinamide adenine dinucleotide phosphate | cytosol | 1.1.1.100 | BE19_RS18500 or BE19_RS17750 | -
8-methyl-3-hydroxy-decanoyl-ACP hydro-lyase | 8-methyl-3-hydroxy-decanoyl-ACP → 8-methyl-trans-dec-2-enoyl-ACP + Water | cytosol | 4.2.1.59 | - | -
8-methyl-trans-dec-2-enoyl-ACPNAD+ oxidoreductase (A-specific) | 8-methyl-trans-dec-2-enoyl-ACP + proton + Nicotinamide adenine dinucleotide - reduced → 8-methyl-decanoyl-ACP + Nicotinamide adenine dinucleotide | cytosol | 1.3.1.9 | BE19_RS16295 | -
8-methyl-decanoyl-ACPmalonyl-[acyl-carrier-protein] C-acyltransferase (decarboxylating) | 8-methyl-decanoyl-ACP + proton + Malonyl-[acyl-carrier protein] → 10-methyl-3-oxo-dodecanoyl-ACP + acyl carrier protein + Carbon dioxide | cytosol | 2.3.1.41 | BE19_RS17760 and (BE19_RS18480 or BE19_RS17740) | -
10-methyl-3-oxo-dodecanoyl-ACPNADP+ oxidoreductase | 10-methyl-3-oxo-dodecanoyl-ACP + proton + Nicotinamide adenine dinucleotide phosphate - reduced ⇌ 10-methyl-3-hydroxy-dodecanoyl-ACP + Nicotinamide adenine dinucleotide phosphate | cytosol | 1.1.1.100 | BE19_RS18500 or BE19_RS17750 | -
10-methyl-3-hydroxy-dodecanoyl-ACP hydro-lyase | 10-methyl-3-hydroxy-dodecanoyl-ACP → 10-methyl-trans-dodec-2-enoyl-ACP + Water | cytosol | 4.2.1.59 | - | -
10-methyl-trans-dodec-2-enoyl-ACPNAD+ oxidoreductase (A-specific) | 10-methyl-trans-dodec-2-enoyl-ACP + proton + Nicotinamide adenine dinucleotide - reduced → 10-methyl-dodecanoyl-ACP + Nicotinamide adenine dinucleotide | cytosol | 1.3.1.9 | BE19_RS16295 | -
4-methyl-pentanoyl-ACPmalonyl-[acyl-carrier-protein] C-acyltransferase (decarboxylating) | 4-methyl-pentanoyl-ACP + proton + Malonyl-[acyl-carrier protein] → 6-methyl-3-oxo-heptanoyl-ACP + acyl carrier protein + Carbon dioxide | cytosol | 2.3.1.41 | (BE19_RS18480 or BE19_RS17740) and BE19_RS17760 | -
6-methyl-3-oxo-heptanoyl-ACPNADP+ oxidoreductase | 6-methyl-3-oxo-heptanoyl-ACP + proton + Nicotinamide adenine dinucleotide phosphate - reduced ⇌ 6-methyl-3-hydroxy-heptanoyl-ACP + Nicotinamide adenine dinucleotide phosphate | cytosol | 1.1.1.100 | BE19_RS17750 or BE19_RS18500 | -
3-oxoacyl-[acyl-carrier-protein] synthase (n-C6:0) | Butyryl-ACP (n-C4:0ACP) + proton + Malonyl-[acyl-carrier protein] → 3-Oxohexanoyl-[acyl-carrier protein] + acyl carrier protein + Carbon dioxide | cytosol | 2.3.1.41 | ((BE19_RS17740 or BE19_RS18480) and BE19_RS17760) or BE19_RS10625 | -
3-oxoacyl-[acyl-carrier-protein] reductase (n-C6:0) | 3-Oxohexanoyl-[acyl-carrier protein] + proton + Nicotinamide adenine dinucleotide phosphate - reduced ⇌ (R)-3-Hydroxyhexanoyl-[acyl-carrier protein] + Nicotinamide adenine dinucleotide phosphate | cytosol | 1.1.1.100 | BE19_RS17750 or BE19_RS18500 | -
3-hydroxyacyl-[acyl-carrier-protein] dehydratase (n-C6:0) | (R)-3-Hydroxyhexanoyl-[acyl-carrier protein] → Water + trans-Hex-2-enoyl-[acyl-carrier protein] | cytosol | 4.2.1.59 | - | -
enoyl-[acyl-carrier-protein] reductase (NADH) (n-C6:0) | proton + Nicotinamide adenine dinucleotide - reduced + trans-Hex-2-enoyl-[acyl-carrier protein] → Hexanoyl-ACP (n-C6:0ACP) + Nicotinamide adenine dinucleotide | cytosol | 1.3.1.9 | BE19_RS16295 | -
3-oxoacyl-[acyl-carrier-protein] synthase (n-C8:0) | proton + Hexanoyl-ACP (n-C6:0ACP) + Malonyl-[acyl-carrier protein] → 3-Oxooctanoyl-[acyl-carrier protein] + acyl carrier protein + Carbon dioxide | cytosol | 2.3.1.41 | ((BE19_RS17740 or BE19_RS18480) and BE19_RS17760) or BE19_RS10625 | -
3-oxoacyl-[acyl-carrier-protein] reductase (n-C8:0) | 3-Oxooctanoyl-[acyl-carrier protein] + proton + Nicotinamide adenine dinucleotide phosphate - reduced ⇌ (R)-3-Hydroxyoctanoyl-[acyl-carrier protein] + Nicotinamide adenine dinucleotide phosphate | cytosol | 1.1.1.100 | BE19_RS17750 or BE19_RS18500 | -
3-hydroxyacyl-[acyl-carrier-protein] dehydratase (n-C8:0) | (R)-3-Hydroxyoctanoyl-[acyl-carrier protein] → Water + trans-Oct-2-enoyl-[acyl-carrier protein] | cytosol | 4.2.1.59 | - | -
enoyl-[acyl-carrier-protein] reductase (NADH) (n-C8:0) | proton + Nicotinamide adenine dinucleotide - reduced + trans-Oct-2-enoyl-[acyl-carrier protein] → Nicotinamide adenine dinucleotide + Octanoyl-ACP (n-C8:0ACP) | cytosol | 1.3.1.9 | BE19_RS16295 | -
6-methyl-heptanoyl-ACPmalonyl-[acyl-carrier-protein] C-acyltransferase (decarboxylating) | 6-methyl-heptanoyl-ACP + proton + Malonyl-[acyl-carrier protein] → 8-methyl-3-oxo-nonanoyl-ACP + acyl carrier protein + Carbon dioxide | cytosol | 2.3.1.41 | BE19_RS17760 and (BE19_RS17740 or BE19_RS18480) | -
8-methyl-3-oxo-nonanoyl-ACPNADP+ oxidoreductase | 8-methyl-3-oxo-nonanoyl-ACP + proton + Nicotinamide adenine dinucleotide phosphate - reduced ⇌ 8-methyl-3-hydroxy-nonanoyl-ACP + Nicotinamide adenine dinucleotide phosphate | cytosol | 1.1.1.100 | BE19_RS17750 or BE19_RS18500 | -
8-methyl-nonanoyl-ACPmalonyl-[acyl-carrier-protein] C-acyltransferase (decarboxylating) | 8-methyl-nonanoyl-ACP + proton + Malonyl-[acyl-carrier protein] → 10-methyl-3-oxo-undecanoyl-ACP + acyl carrier protein + Carbon dioxide | cytosol | 2.3.1.41 | BE19_RS17760 and (BE19_RS17740 or BE19_RS18480) | -
10-methyl-3-oxo-undecanoyl-ACPNADP+ oxidoreductase | 10-methyl-3-oxo-undecanoyl-ACP + proton + Nicotinamide adenine dinucleotide phosphate - reduced ⇌ 10-methyl-3-hydroxy-undecanoyl-ACP + Nicotinamide adenine dinucleotide phosphate | cytosol | 1.1.1.100 | BE19_RS17750 or BE19_RS18500 | -
beta-ketoacyl-ACP synthase | Acetyl-ACP + proton + Malonyl-[acyl-carrier protein] → acyl carrier protein + Acetoacetyl-ACP + Carbon dioxide | cytosol | 2.3.1.41 | (BE19_RS17760 and (BE19_RS18480 or BE19_RS17740)) or BE19_RS10625 | -
3-oxoacyl-[acyl-carrier-protein] reductase (n-C4:0) | Acetoacetyl-ACP + proton + Nicotinamide adenine dinucleotide phosphate - reduced ⇌ (3R)-3-Hydroxyacyl-[acyl-carrier protein] + Nicotinamide adenine dinucleotide phosphate | cytosol | 1.1.1.100 | BE19_RS17750 or BE19_RS18500 | -
3-hydroxyacyl-[acyl-carrier-protein] dehydratase (n-C4:0) | (3R)-3-Hydroxyacyl-[acyl-carrier protein] → But-2-enoyl-[acyl-carrier protein] + Water | cytosol | 4.2.1.59 | - | -
enoyl-[acyl-carrier-protein] reductase (NADH) (n-C4:0) | But-2-enoyl-[acyl-carrier protein] + proton + Nicotinamide adenine dinucleotide - reduced → Butyryl-ACP (n-C4:0ACP) + Nicotinamide adenine dinucleotide | cytosol | 1.3.1.9 | BE19_RS16295 | -
12-methyl-trans-tridec-2-enoyl-ACPNAD+ oxidoreductase (A-specific) | 12-methyl-trans-tridec-2-enoyl-ACP + proton + Nicotinamide adenine dinucleotide - reduced → 12-methyl-tridecanoyl-ACP + Nicotinamide adenine dinucleotide | cytosol | 1.3.1.9 | BE19_RS16295 | -
14-methyl-trans-pentadec-2-enoyl-ACPNAD+ oxidoreductase (A-specific) | 14-methyl-trans-pentadec-2-enoyl-ACP + proton + Nicotinamide adenine dinucleotide - reduced → 14-methyl-pentadecanoyl-ACP + Nicotinamide adenine dinucleotide | cytosol | 1.3.1.9 | BE19_RS16295 | -
4-methyl-trans-pent-2-enoyl-ACPNAD+ oxidoreductase (A-specific) | 4-methyl-trans-pent-2-enoyl-ACP + proton + Nicotinamide adenine dinucleotide - reduced → 4-methyl-pentanoyl-ACP + Nicotinamide adenine dinucleotide | cytosol | 1.3.1.9 | BE19_RS16295 | -
6-methyl-trans-hept-2-enoyl-ACPNAD+ oxidoreductase (A-specific) | 6-methyl-trans-hept-2-enoyl-ACP + proton + Nicotinamide adenine dinucleotide - reduced → 6-methyl-heptanoyl-ACP + Nicotinamide adenine dinucleotide | cytosol | 1.3.1.9 | BE19_RS16295 | -
8-methyl-trans-non-2-enoyl-ACPNAD+ oxidoreductase (A-specific) | 8-methyl-trans-non-2-enoyl-ACP + proton + Nicotinamide adenine dinucleotide - reduced → 8-methyl-nonanoyl-ACP + Nicotinamide adenine dinucleotide | cytosol | 1.3.1.9 | BE19_RS16295 | -
3-hydroxyacyl-CoA dehydratase (3-hydroxyisobutyryl-CoA) | 2-Methylprop-2-enoyl-CoA + Water → (S)-3-Hydroxyisobutyryl-CoA | cytosol | 4.2.1.17 | BE19_RS02885 or BE19_RS10545 | -
2-Methylprop-2-enoyl-CoA (2-Methylbut-2-enoyl-CoA) | 2-methylcrotonoyl-CoA(4-) + Water ⇌ (2S,3S)-3-hydroxy-2-methylbutanoyl-CoA(4-) | cytosol | 4.2.1.17 | BE19_RS02885 or BE19_RS10545 | -
3-hydroxyacyl-CoA dehydrogenase (2-Methylacetoacetyl-CoA) | (2S,3S)-3-hydroxy-2-methylbutanoyl-CoA(4-) + Nicotinamide adenine dinucleotide ⇌ 2-methylacetoacetyl-CoA(4-) + proton + Nicotinamide adenine dinucleotide - reduced | cytosol | 1.1.1.35 | (unknown gene and (BE19_RS10545 or BE19_RS02885)) or (BE19_RS02885 or BE19_RS10545) | -
Fatty-Acid- Coenzyme A Ligase (Tetradecanoate) | ATP + Coenzyme A + tetradecanoate (n-C14:0) → AMP + Diphosphate + Tetradecanoyl-CoA (n-C14:0CoA) | cytosol | 6.2.1.3 | WP_000954308.1 or BE19_RS13485 | -
C160 Fatty Acid Activation | ATP + Coenzyme A + Hexadecanoate (n-C16:0) → AMP + Palmitoyl-CoA (n-C16:0CoA) + Diphosphate | cytosol | 6.2.1.3 | BE19_RS13485 or WP_000954308.1 | -
Fatty-Acid- Coenzyme A Ligase (Hexadecenoate) | ATP + Coenzyme A + Hexadecenoate (n-C16:1) ⇌ AMP + Hexadecenoyl-CoA (n-C16:1CoA) + Diphosphate | cytosol | - | BE19_RS13485 or WP_000954308.1 | -
C180 Fatty Acid Activation | ATP + Coenzyme A + octadecanoate (n-C18:0) → AMP + Diphosphate + Stearoyl-CoA (n-C18:0CoA) | cytosol | 6.2.1.3 | WP_000954308.1 or BE19_RS13485 | -
C181 Fatty Acid Activation | ATP + Coenzyme A + octadecenoate (n-C18:1) → AMP + Octadecenoyl-CoA (n-C18:1CoA) + Diphosphate | cytosol | 6.2.1.3 | BE19_RS13485 or WP_000954308.1 | -
fatty-acid--CoA ligase (ANTEISO15) | ATP + Coenzyme A + Fatty acid (Anteiso-C15:0) ⇌ fa4coa,Anteiso-C15:0 CoA Anteisopentadecanoyl-CoA + AMP + Diphosphate | cytosol | 6.2.1.3 | BE19_RS13485 or WP_000954308.1 | -
fatty-acid--CoA ligase (ANTEISO17) | ATP + Coenzyme A + Fatty acid (Anteiso-C17:0) ⇌ fa12coa,Anteiso-C17:0 CoA Anteisoheptadecanoyl-CoA + AMP + Diphosphate | cytosol | 6.2.1.3 | BE19_RS13485 or WP_000954308.1 | -
fatty-acid--CoA ligase (ISO14) | ATP + Coenzyme A + Fatty acid (Iso-C14:0) ⇌ AMP + fa1coa,Iso-C14:0 CoA Isotetradecanoyl-CoA + Diphosphate | cytosol | 6.2.1.3 | BE19_RS13485 or WP_000954308.1 | -
fatty-acid--CoA ligase (ISO15) | ATP + Coenzyme A + Fatty acid (Iso-C15:0) ⇌ AMP + fa3coa,Iso-C15:0 CoA Isopentadecanoyl-CoA + Diphosphate | cytosol | 6.2.1.3 | BE19_RS13485 or WP_000954308.1 | -
fatty-acid--CoA ligase (ISO16) | ATP + Coenzyme A + Fatty acid (iso-C16:0) ⇌ AMP + fa6coa,Iso-C16:0 CoA Isohexadecanoyl-CoA + Diphosphate | cytosol | 6.2.1.3 | WP_000954308.1 or BE19_RS13485 | -
fatty-acid--CoA ligase (ISO17) | ATP + Coenzyme A + Fatty acid (Iso-C17:0) ⇌ AMP + fa11coa, Iso-C17:0 CoA Isoheptadecanoyl-CoA + Diphosphate | cytosol | 6.2.1.3 | BE19_RS13485 or WP_000954308.1 | -
3-hydroxyacyl-CoA dehydrogenase (acetoacetyl-CoA) | Acetoacetyl-CoA + proton + Nicotinamide adenine dinucleotide - reduced ⇌ (S)-3-hydroxybutanoyl-CoA(4-) + Nicotinamide adenine dinucleotide | cytosol | 1.1.1.35 | (unknown gene and (BE19_RS10545 or BE19_RS02885)) or (BE19_RS10545 or BE19_RS02885) | -
3-hydroxyacyl-CoA dehydratase (3-hydroxybutanoyl-CoA) | (S)-3-hydroxybutanoyl-CoA(4-) ⇌ crotonoyl-CoA(4-) + Water | cytosol | 4.2.1.17 | BE19_RS10545 or BE19_RS02885 | -
3-hydroxyacyl-CoA dehydrogenase (3-oxohexanoyl-CoA) | 3-Oxohexanoyl-CoA + proton + Nicotinamide adenine dinucleotide - reduced ⇌ (S)-3-Hydroxyhexanoyl-CoA + Nicotinamide adenine dinucleotide | cytosol | 1.1.1.35 | ((BE19_RS02885 or BE19_RS10545) and unknown gene) or (BE19_RS02885 or BE19_RS10545) | -
3-hydroxyacyl-CoA dehydrogenase (3-oxooctanoyl-CoA) | 3-Oxooctanoyl-CoA + proton + Nicotinamide adenine dinucleotide - reduced ⇌ (S)-3-Hydroxyoctanoyl-CoA + Nicotinamide adenine dinucleotide | cytosol | 1.1.1.35 | ((BE19_RS02885 or BE19_RS10545) and unknown gene) or (BE19_RS10545 or BE19_RS02885) | -
3-hydroxyacyl-CoA dehydratase (3-hydroxyoctanoyl-CoA) | (S)-3-Hydroxyoctanoyl-CoA ⇌ Water + trans-Oct-2-enoyl-CoA | cytosol | 4.2.1.17 | BE19_RS02885 or BE19_RS10545 | -
3-hydroxyacyl-CoA dehydrogenase (3-oxodecanoyl-CoA) | 3-Oxodecanoyl-CoA + proton + Nicotinamide adenine dinucleotide - reduced ⇌ (S)-3-Hydroxydecanoyl-CoA + Nicotinamide adenine dinucleotide | cytosol | 1.1.1.35 | ((BE19_RS02885 or BE19_RS10545) and unknown gene) or (BE19_RS02885 or BE19_RS10545) | -
3-hydroxyacyl-CoA dehydratase (3-hydroxydecanoyl-CoA) | (S)-3-Hydroxydecanoyl-CoA ⇌ trans-Dec-2-enoyl-CoA + Water | cytosol | 4.2.1.17 | BE19_RS02885 or BE19_RS10545 | -
3-hydroxyacyl-CoA dehydrogenase (3-oxododecanoyl-CoA) | 3-Oxododecanoyl-CoA + proton + Nicotinamide adenine dinucleotide - reduced ⇌ (S)-3-Hydroxydodecanoyl-CoA + Nicotinamide adenine dinucleotide | cytosol | 1.1.1.35 | (unknown gene and (BE19_RS02885 or BE19_RS10545)) or (BE19_RS10545 or BE19_RS02885) | -
3-hydroxyacyl-CoA dehydratase (3-hydroxydodecanoyl-CoA) | (S)-3-Hydroxydodecanoyl-CoA ⇌ trans-Dodec-2-enoyl-CoA + Water | cytosol | 4.2.1.17 | BE19_RS02885 or BE19_RS10545 | -
3-hydroxyacyl-CoA dehydrogenase (3-oxotetradecanoyl-CoA) | 3-Oxotetradecanoyl-CoA + proton + Nicotinamide adenine dinucleotide - reduced ⇌ (S)-3-Hydroxytetradecanoyl-CoA + Nicotinamide adenine dinucleotide | cytosol | 1.1.1.35 | ((BE19_RS10545 or BE19_RS02885) and unknown gene) or (BE19_RS02885 or BE19_RS10545) | -
3-hydroxyacyl-CoA dehydratase (3-hydroxytetradecanoyl-CoA) | (S)-3-Hydroxytetradecanoyl-CoA ⇌ Water + trans-Tetradec-2-enoyl-CoA | cytosol | 4.2.1.17 | BE19_RS10545 or BE19_RS02885 | -
3-hydroxyacyl-CoA dehydrogenase (3-oxohexadecanoyl-CoA) | 3-oxopalmitoyl-CoA(4-) + proton + Nicotinamide adenine dinucleotide - reduced ⇌ (S)-3-Hydroxyhexadecanoyl-CoA + Nicotinamide adenine dinucleotide | cytosol | 1.1.1.35 | (unknown gene and (BE19_RS02885 or BE19_RS10545)) or (BE19_RS02885 or BE19_RS10545) | -
3-hydroxyacyl-CoA dehydratase (3-hydroxyhexadecanoyl-CoA) | (S)-3-Hydroxyhexadecanoyl-CoA ⇌ Water + trans-Hexadec-2-enoyl-CoA | cytosol | 4.2.1.17 | BE19_RS02885 or BE19_RS10545 | -
3-hydroxyadipyl-CoA dehydrogenase (NADH) | (3S)-3-Hydroxyadipyl-CoA + Nicotinamide adenine dinucleotide → proton + Nicotinamide adenine dinucleotide - reduced + 3-Oxoadipyl-CoA | cytosol | 1.1.1.35 | ((BE19_RS02885 or BE19_RS10545) and unknown gene) or (BE19_RS10545 or BE19_RS02885) | -
Palmitoyl Coenzyme A Hydrolase | docosanoylcoa + Water ⇌ Coenzyme A + Behenic acid + proton | cytosol | - | BE19_RS22530 or BE19_RS11415 | -
Palmitoyl Coenzyme A Hydrolase | Water + tetracosanoyl-CoA (n-C24:0CoA) ⇌ Coenzyme A + proton + lignocerate | cytosol | 3.1.2.2 | BE19_RS22530 or BE19_RS11415 | -
RE3237 | Water + nervonyl coenzyme A ⇌ Coenzyme A + proton + nervonate | cytosol | - | BE19_RS11415 or BE19_RS22530 | -
RE3238 | 11-cis-eicosenoyl-CoA + Water ⇌ Eicosenoic acid + Coenzyme A + proton | cytosol | - | BE19_RS11415 or BE19_RS22530 | -
RE3239 | cis-13-docosenoyl-CoA + Water ⇌ Coenzyme A + docosenoic acid (C22:1) + proton | cytosol | - | BE19_RS11415 or BE19_RS22530 | -

Genes: BE19_RS18500, BE19_RS17750, BE19_RS17760, BE19_RS18480, BE19_RS17740, BE19_RS10625, BE19_RS16295, BE19_RS10545, BE19_RS02885, WP_000954308.1, BE19_RS13485, BE19_RS22530, BE19_RS11415